# One carbon pool by folate - Acinetobacter sp. WCHAc010052
KEGG pathway acwc00670
Organism: Acinetobacter sp. WCHAc010052 (Prokaryotes > Bacteria > other Gammaproteobacteria > Acinetobacter)
Genes are placed on KEGG's reference pathway by orthology. The organism may not use every step.
Only part of this genome's gene assignments is listed here.
Class: Metabolism > Metabolism of cofactors and vitamins

Reactions:
5,10-Methylenetetrahydrofolate <=> 5,10-Methenyltetrahydrofolate. 5,10-Methylenetetrahydrofolate + NADP+ <=> 5,10-Methenyltetrahydrofolate + NADPH (R01220, EC 1.5.1.5). Catalysed by methylenetetrahydrofolate dehydrogenase (NADP+) / methenyltetrahydrofolate cyclohydrolase: folD (CDG61_05355).
5,10-Methenyltetrahydrofolate <=> 10-Formyltetrahydrofolate. 5,10-Methenyltetrahydrofolate + H2O <=> 10-Formyltetrahydrofolate + H+ (R01655, EC 3.5.4.9). Catalysed by methylenetetrahydrofolate dehydrogenase (NADP+) / methenyltetrahydrofolate cyclohydrolase: folD.
5,10-Methylenetetrahydrofolate => 5-Methyltetrahydrofolate. 5-Methyltetrahydrofolate + NAD+ <=> 5,10-Methylenetetrahydrofolate + NADH + H+ (R07168, EC 1.5.1.54). Catalysed by methylenetetrahydrofolate reductase (NADH): metF (CDG61_05630).
10-Formyltetrahydrofolate => Tetrahydrofolate. 10-Formyltetrahydrofolate + H2O <=> Formate + Tetrahydrofolate (R00944, EC 3.5.1.10). Catalysed by formyltetrahydrofolate deformylase: purU (CDG61_14910).
10-Formyltetrahydrofolate <=> Tetrahydrofolate. 10-Formyltetrahydrofolate + 1-(5'-Phosphoribosyl)-5-amino-4-imidazolecarboxamide <=> Tetrahydrofolate + 1-(5'-Phosphoribosyl)-5-formamido-4-imidazolecarboxamide (R04560, EC 2.1.2.3). Catalysed by phosphoribosylaminoimidazolecarboxamide formyltransferase / IMP cyclohydrolase: purH (CDG61_10790).

Other genes on the map:
lpdA (CDG61_05160): dihydrolipoyl dehydrogenase [K00382; EC 1.8.1.4]
gcvH (CDG61_08605): glycine cleavage system H protein [K02437]
